Mismatch repair - Candidate division SR1 bacterium RAAC1_SR1_1
KEGG pathway srb03430
Organism: Candidate division SR1 bacterium RAAC1_SR1_1 (Prokaryotes > Bacteria > Bacteria incertae sedis > unclassified Absconditabacteria)
The steps and any description are KEGG's general ones. This genome's genes are matched to them by orthology.
Only part of this genome's gene assignments is listed here.
Class: Genetic Information Processing > Replication and repair

DNA mismatch repair (MMR) is a highly conserved biological pathway that plays a key role in maintaining genomic stability. MMR corrects DNA mismatches generated during DNA replication, thereby preventing mutations from becoming permanent in dividing cells. MMR also suppresses homologous recombination and was recently shown to play a role in DNA damage signaling. Defects in MMR are associated with genome-wide instability, predisposition to certain types of cancer including HNPCC, resistance to certain chemotherapeutic agents, and abnormalities in meiosis and sterility in mammalian systems. The Escherichia coli MMR pathway has been extensively studied and is well characterized. In E. coli, the mismatch-activated MutS-MutL-ATP complex licenses MutH to incise the nearest unmethylated GATC sequence. UvrD and an exonuclease generate a gap. This gap is filled by pol III and DNA ligase. The GATC sites are then methylated by Dam. Several human MMR proteins have been identified based on their homology to E. coli MMR proteins. These include human homologs of MutS and MutL. Although E. coli MutS and MutL proteins are homodimers, human MutS and MutL homologs are heterodimers. The role of hemimethylated dGATC sites as a signal for strand discrimination is not conserved from E. coli to human. Human MMR is presumed to be nick-directed in vivo, and is thought to discriminate daughter and template strands using a strand-specific nick.

Genes:
* P148_SR1C001G0378: hypothetical protein [K01972; EC 6.5.1.2]
* P148_SR1C001G0375: hypothetical protein [K02337; EC 2.7.7.7]
* P148_SR1C001G0545: hypothetical protein [K02337; EC 2.7.7.7]
* P148_SR1C001G0476: hypothetical protein [K02338; EC 2.7.7.7]
* P148_SR1C001G0848: hypothetical protein [K02340; EC 2.7.7.7]
* P148_SR1C001G0242: hypothetical protein [K02341; EC 2.7.7.7]
* P148_SR1C001G1062: hypothetical protein [K02342; EC 2.7.7.7]
* P148_SR1C001G1052: DNA polymerase III, gamma and tau subunit [K02343; EC 2.7.7.7]
* P148_SR1C001G0852: hypothetical protein [K03111]
* P148_SR1C001G0419: hypothetical protein [K03555]
* P148_SR1C001G0592: hypothetical protein [K03572]
* P148_SR1C001G0543: hypothetical protein [K03657; EC 5.6.2.4]
* P148_SR1C001G0313: hypothetical protein [K07462; EC 3.1.-.-]
